One subsystem of KBase model GCF_001499615.1, a genome-scale metabolic model of Acetobacter senegalensis: 9 reactions and 8 genes.
The model file names no subsystems; reactions are grouped by the subsystem or pathway that their identifiers have in BiGG, VMH, KEGG or MetaCyc, so a group may be only a fragment of its pathway.

1. 2-Methyl-3-oxopropanoate:NAD+ oxidoreductase (CoA-propanoylating), EC 1.2.1.27
   NAD + CoA + 3-Oxo-2-methylpropanoate ⇌ NADH + CO2 + Propionyl-CoA  (cytosol)
   Genes: ASN_RS16220

2. propanoyl-CoA:oxaloacetate C-propanoyltransferase (thioester-hydrolysing, 1-carboxyethyl-forming), EC 2.3.3.5, 4.1.3.31
   H2O + Oxaloacetate + Propionyl-CoA → CoA + H+ + 2-Methylcitrate  (cytosol)
   Genes: prpC

3. 2-Hydroxybutane-1,2,3-tricarboxylate hydro-lyase, EC 4.2.1.79
   2-Methylcitrate ⇌ H2O + cis-2-Methylaconitate  (cytosol)
   Genes: ASN_RS07270

4. propanoyl-CoA:phosphate propanoyltransferase, EC 2.3.1.-, 2.3.1.222, 2.3.1.8
   Phosphate + Propionyl-CoA ⇌ CoA + Propionyl phosphate  (cytosol)
   Genes: ASN_RS11535

5. ATP:propanoate phosphotransferase, EC 2.7.2.1, 2.7.2.15
   ATP + Propionate ⇌ ADP + Propionyl phosphate  (cytosol)
   Genes: ASN_RS09985

6. Propanoate:CoA ligase (ADP-forming), EC 6.2.1.13
   ATP + CoA + Propionate ⇌ ADP + Phosphate + Propionyl-CoA  (cytosol)
   Genes: acs and ASN_RS14840 and acs

7. (2S,3R)-3-hydroxybutane-1,2,3-tricarboxylate pyruvate-lyase (succinate-forming), EC 4.1.3.30
   Methylisocitrate ⇌ Pyruvate + Succinate  (cytosol)
   Genes: prpB

8. ATP:propanoate adenylyltransferase, EC 6.2.1.1, 6.2.1.17
   PPi + Propionyladenylate → ATP + Propionate  (cytosol)
   Genes: acs and ASN_RS14840 and acs

9. Propionyladenylate:CoA propionyltransferase, EC 6.2.1.1, 6.2.1.17
   CoA + Propionyladenylate → AMP + H+ + Propionyl-CoA  (cytosol)
   Genes: acs and ASN_RS14840 and acs

Genes: ASN_RS16220, prpC, prpB, ASN_RS11535, acs, ASN_RS14840, ASN_RS07270, ASN_RS09985

Subsystem: Propanoate metabolism